Pentose phosphate pathway in Mycolicibacterium iranicum
Subsystem of 912594.4 (emmamglass/ProbioticsAndWomensHealth), a genome-scale metabolic model of Mycolicibacterium iranicum. It holds 24 reactions and 47 genes.
The model file names no subsystems; reactions are grouped by the subsystem or pathway that their identifiers have in BiGG, VMH, KEGG or MetaCyc, so a group may be only a fragment of its pathway.
Gene identifiers with a prefix, such as mauu:NCTC10437_00463, appear to be sequence matches in KEGG and can belong to other species.

reaction | equation | compartment | EC | gene rule | PMID
rxn38115_c: 6-phosphoglucose dehydrogenase | beta-D-Glucose 6-phosphate + NADP ⇌ 6-phospho-D-glucono-1-5-lactone + NADPH + H+ | cytosol | 1.1.1.49 | mauu:NCTC10437_00463 or mauu:NCTC10437_01948 or mdr:MDOR_16910 | -
rxn19018_c: 6-Phosphogluconolactonase | H2O + 6-phospho-D-glucono-1-5-lactone ⇌ H+ + 6-Phospho-D-gluconate | cytosol | 3.1.1.31 | mauu:NCTC10437_02549 | -
rxn34226_c: Gluconokinase | ATP + GLCN ⇌ 6-Phospho-D-gluconate + ADP + H+ | cytosol | 2.7.1.12 | mmc:Mmcs_5328 or ttk:TST_0022 | -
rxn38009_c: Phosphogluconate Dehydrogenase (Decarboxylating) | NADP + 6-Phospho-D-gluconate ⇌ D-Ribulose5-phosphate + NADPH + CO2 | cytosol | 1.1.1.351, 1.1.1.44 | snu:SPNA45_01674 or mauu:NCTC10437_02987 or mkr:MKOR_00050 or xtn:FD63_15845 or mvq:MYVA_0003 | -
rxn03643_c: D-Arabino-Hex-3-Ulose-6-Phosphate Formaldehyde-Lyase (D-Ribulose-5-Phosphate-Forming) | Formaldehyde + D-Ribulose5-phosphate ⇌ D-arabino-6-Phospho-hex-3-ulose | cytosol | 4.1.2.43 | src:M271_24320 | -
rxn16622_c: D-Arabino-Hex-3-Ulose-6-Phosphate Isomerase | D-arabino-6-Phospho-hex-3-ulose ⇌ 6-O-phosphonato-beta-D-fructofuranose | cytosol | 5.3.1.27 | src:M271_24320 | -
rxn27536_c: D-Fructose 6-phosphate:D-glyceraldehyde-3-phosphate glycolaldehyde transferase | D-Xylulose5-phosphate + D-Erythrose4-phosphate ⇌ Glyceraldehyde3-phosphate + 6-O-phosphonato-beta-D-fructofuranose | cytosol | 2.2.1.1 | mauu:NCTC10437_02553 or apv:Apar_0129 or rfa:A3L23_04943 | -
rxn34273_c: Transketolase | alpha-D-Ribose 5-phosphate + D-Xylulose5-phosphate ⇌ Sedoheptulose7-phosphate + Glyceraldehyde3-phosphate | cytosol | 2.2.1.1 | mauu:NCTC10437_02553 or apv:Apar_0129 or rfa:A3L23_04943 | -
rxn03884_c: 2-Dehydro-3-Deoxy-D-Gluconate-6-Phosphate D-Glyceraldehyde-3-Phosphate-Lyase | 2-Keto-3-deoxy-6-phosphogluconate ⇌ Pyruvate + Glyceraldehyde3-phosphate | cytosol | 4.1.2.-, 4.1.2.14 | mva:Mvan_4889 | -
rxn00784_c: 2-Deoxy-D-Ribose-5-Phosphate Acetaldehyde-Lyase (D-Glyceraldehyde-3-Phosphate-Forming) | deoxyribose-5-phosphate ⇌ Acetaldehyde + Glyceraldehyde3-phosphate | cytosol | 4.1.2.4 | tid:Thein_0176 or mva:Mvan_0811 | -
rxn33318_c: Transaldolase | Glyceraldehyde3-phosphate + Sedoheptulose7-phosphate ⇌ D-fructose-6-phosphate + D-Erythrose4-phosphate | cytosol | 2.2.1.2 | mgi:Mflv_3693 | -
rxn38284_c: 5-phosphoribose isomerase | ribose-5-phosphate ⇌ D-Ribulose5-phosphate | cytosol | 5.3.1.6 | mcb:Mycch_3016 or ahg:AHOG_15000 or mva:Mvan_4053 or snw:BBN63_33775 | -
rxn28146_c: Erythrose-4-Phosphate Epimerase | D-Ribulose5-phosphate ⇌ D-Xylulose5-phosphate | cytosol | 5.1.3.1 | mgi:Mflv_3728 | -
rxn01187_c: D-Xylulose 5-Phosphate D-Glyceraldehyde-3-Phosphate-Lyase (Adding Phosphate; Acetyl-Phosphate-Forming) | D-Xylulose5-phosphate + Phosphate → Glyceraldehyde3-phosphate + H2O + Acetylphosphate | cytosol | 4.1.2.22, 4.1.2.9 | mva:Mvan_3069 | -
rxn01109_c: beta-D-Glucose:NADP+ 1-oxoreductase | NADP + beta-D-Glucose ⇌ Gluconolactone + NADPH + H+ | cytosol | 1.1.1.119, 1.1.1.47 | mye:AB431_25680 or ttr:Tter_0157 or bpt:Bpet0388 or dpd:Deipe_2470 | -
rxn01108_c: beta-D-Glucose:NAD+ 1-oxoreductase | NAD + beta-D-Glucose ⇌ NADH + H+ + Gluconolactone | cytosol | 1.1.1.118, 1.1.1.47 | mye:AB431_25680 or ttr:Tter_0157 or bpt:Bpet0388 or dpd:Deipe_2470 | -
rxn01107_c: D-Glucono-1,5-lactone lactonohydrolase | H2O + Gluconolactone ⇌ GLCN + H+ | cytosol | 3.1.1.17 | pmob:HG718_02890 or mdu:MDUV_29160 or psl:Psta_4204 or mass:CR152_09365 | -
rxn15633_c: D-glucose:ubiquinone oxidoreductase | Q + ALPHA-D-GLUCOSE ⇌ Gluconolactone + QH2 | cytosol | 1.1.5.2 | taa:NMY3_01347 or ppru:FDP22_18520 or add:HUW48_12280 or obg:Verru16b_01566 | -
rxn34262_c: Phosphoglucomutase | Ribose 1-phosphate ⇌ alpha-D-Ribose 5-phosphate | cytosol | 5.4.2.2, 5.4.2.7 | mvq:MYVA_1830 or salx:SALLE_v1c03860 | -
rxn33469_c: Ribokinase | D-Ribose + ATP ⇌ ADP + H+ + ribose-5-phosphate | cytosol | 2.7.1.15 | mva:Mvan_3935 or sera:Ser39006_001455 or pcib:F9282_09580 or snw:BBN63_33780 | -
rxn38273_c: 5-phosphoribose pyrophosphorylase | ATP + ribose-5-phosphate ⇌ AMP + H+ + PRPP | cytosol | 2.7.6.1 | mva:Mvan_4783 | -
rxn01987_c: Deoxyribokinase | deoxyribose-5-phosphate + ADP + H+ ⇌ Thyminose + ATP | cytosol | 2.7.1.15 | mva:Mvan_3935 or sera:Ser39006_001455 or pcib:F9282_09580 or snw:BBN63_33780 | -
rxn27876_c: ATP:(R)-glycerate 2-phosphotransferase | ATP + Glycerate ⇌ ADP + H+ + 2-Phospho-D-glycerate | cytosol | 2.7.1.-, 2.7.1.165, 2.7.1.31 | caer:CSV91_07250 or mauu:NCTC10437_03455 | -
rxn15220_c: ATP:2-dehydro-3-deoxy-D-gluconate 6-phosphotransferase | ATP + 2-keto-3-deoxygluconate ⇌ 2-Dehydro-3-deoxy-D-galactonate 6-phosphate + ADP + H+ | cytosol | 2.7.1.45 | llp:GH975_03455 | -